A KEGG organism pathway
Organism: Streptococcus gallolyticus subsp. gallolyticus ATCC 43143 (Prokaryotes > Bacteria > Bacilli > Streptococcus)
Projected from a reference pathway through KEGG orthologs, so not all of it need apply to this organism.

Reactions:
  2-Phosphoglycolate => Glycolate. 2-Phosphoglycolate + H2O <=> Glycolate + Orthophosphate (R01334, EC 3.1.3.18). Catalysed by phosphoglycolate phosphatase: gph (SGGB_2275).
  Glycine => L-Serine. 5,10-Methylenetetrahydrofolate + Glycine + H2O <=> Tetrahydrofolate + L-Serine (R00945, EC 2.1.2.1). Catalysed by glycine hydroxymethyltransferase: glyA (SGGB_1028).
  Glycine => Ammonia. Glycine + Tetrahydrofolate + NAD+ <=> 5,10-Methylenetetrahydrofolate + Ammonia + CO2 + NADH + H+ (R01221, EC 1.4.1.27). Catalysed by dihydrolipoyl dehydrogenase: pdhD (SGGB_0855).
  Acetyl-CoA + Oxaloacetate <=> Citrate. Citrate + CoA <=> Acetyl-CoA + H2O + Oxaloacetate (R00351, EC 2.3.3.1, 2.3.3.5). Catalysed by citrate synthase: citZ (SGGB_0689).
  Citrate <=> cis-Aconitate. Citrate <=> cis-Aconitate + H2O (R01325, EC 4.2.1.3). Catalysed by aconitate hydratase: citB (SGGB_0688).
  cis-Aconitate <=> Isocitrate. Isocitrate <=> cis-Aconitate + H2O (R01900, EC 4.2.1.3). Catalysed by aconitate hydratase: citB.
  L-Glutamate => L-Glutamine. ATP + L-Glutamate + Ammonia <=> ADP + Orthophosphate + L-Glutamine (R00253, EC 6.3.1.2). Catalysed by glutamine synthetase: glnA (SGGB_1976).
  D-Glycerate => 2-Phospho-D-glycerate. D-Glycerate + ATP <=> 2-Phospho-D-glycerate + ADP (R08572, EC 2.7.1.165). Catalysed by glycerate 2-kinase: glxK (SGGB_1455).
  4-Hydroxy-2-oxoglutarate <=> Pyruvate + Glyoxylate (R00470, EC 4.1.3.42). Catalysed by 2-dehydro-3-deoxyphosphogluconate aldolase / (4S)-4-hydroxy-2-oxoglutarate aldolase: kdgA (SGGB_2098).

Other genes on the map:
  SGGB_1906: AMP-binding enzyme family protein
  SGGB_1907: AMP-binding enzyme family protein

The pathway described above: Glyoxylate and dicarboxylate metabolism - Streptococcus gallolyticus subsp. gallolyticus ATCC 43143
KEGG pathway sgt00630
Class: Metabolism > Carbohydrate metabolism
